One subsystem of Path2Models BMID000000140309, a genome-scale metabolic model of Buchnera aphidicola subsp. Acyrthosiphon pisum (strain 5A): 1 reaction and 2 genes.
The model assigns no subsystems; reactions are grouped by the KEGG pathway of their KEGG reaction, so a group may be only a fragment of its pathway. Arrows are two-way because the pipeline did not curate directions.

1. 5,10-Methylenetetrahydrofolate:glycine hydroxymethyltransferase, EC 2.1.2.1
   (6R)-5,10-methylenetetrahydrofolate + H2O + glycine <-> L-serine + (6S)-5,6,7,8-tetrahydrofolate  (intracellular)
   Genes: BUAP5A_284 or MetaCyc_BU289_MONOMER
   KEGG R00945

Subsystem: Cyanoamino acid metabolism